A KEGG organism pathway
Organism: Candidatus Moanibacter tarae (Prokaryotes > Bacteria > Verrucomicrobiota > Moanibacter) (part 1 of 6)
Projected from a reference pathway through KEGG orthologs, so not all of it need apply to this organism.

Reaction sequence 1
Step 1: Acetyl-[acyl-carrier protein] + Malonyl-[acyl-carrier protein] <=> Acetoacetyl-[acp]. Acetyl-[acyl-carrier protein] + Malonyl-[acyl-carrier protein] <=> Acetoacetyl-[acp] + CO2 + Acyl-carrier protein (R04355, EC 2.3.1.179, 2.3.1.41). Catalysed by 3-oxoacyl-[acyl-carrier-protein] synthase I: fabB (DF168_02275); 3-oxoacyl-[acyl-carrier-protein] synthase II: fabF (DF168_01891).
Step 2: Acetoacetyl-[acp] <=> (3R)-3-Hydroxybutanoyl-[acyl-carrier protein]. (3R)-3-Hydroxybutanoyl-[acyl-carrier protein] + NADP+ <=> Acetoacetyl-[acp] + NADPH + H+ (R04533, EC 1.1.1.100). Catalysed by 3-oxoacyl-[acyl-carrier protein] reductase: fabG_4 (DF168_00291), fabG_5 (DF168_00388), fabG_6 (DF168_00421), fabG_8 (DF168_00503), polS_2 (DF168_00974), fabG_11 (DF168_01535), fabG_12 (DF168_01536), fabG_14 (DF168_01677), ycdF (DF168_01839), fabG_15 (DF168_01889), tsaC1_2 (DF168_02165).
Step 3: (3R)-3-Hydroxybutanoyl-[acyl-carrier protein] <=> But-2-enoyl-[acyl-carrier protein]. (3R)-3-Hydroxybutanoyl-[acyl-carrier protein] <=> But-2-enoyl-[acyl-carrier protein] + H2O (R04428, EC 4.2.1.59). Catalysed by 3-hydroxyacyl-[acyl-carrier-protein] dehydratase: fabZ_1 (DF168_01515), fabZ_2 (DF168_02274); UDP-3-O-[3-hydroxymyristoyl] N-acetylglucosamine deacetylase / 3-hydroxyacyl-[acyl-carrier-protein] dehydratase: lpxC (DF168_01367).
Step 4: But-2-enoyl-[acyl-carrier protein] <=> Butyryl-[acp]. Butyryl-[acp] + NAD+ <=> But-2-enoyl-[acyl-carrier protein] + NADH + H+ (R04429, EC 1.3.1.9). Catalysed by enoyl-[acyl-carrier protein] reductase / trans-2-enoyl-CoA reductase (NAD+): fabV (DF168_00357).
Step 5: Butyryl-[acp] + Malonyl-[acyl-carrier protein] <=> 3-Oxohexanoyl-[acp]. Butyryl-[acp] + Malonyl-[acyl-carrier protein] <=> 3-Oxohexanoyl-[acp] + CO2 + Acyl-carrier protein (R04952, EC 2.3.1.179, 2.3.1.41). Catalysed by 3-oxoacyl-[acyl-carrier-protein] synthase I: fabB; 3-oxoacyl-[acyl-carrier-protein] synthase II: fabF.
Step 6: 3-Oxohexanoyl-[acp] <=> (3R)-3-Hydroxyhexanoyl-[acyl-carrier protein]. (3R)-3-Hydroxyhexanoyl-[acyl-carrier protein] + NADP+ <=> 3-Oxohexanoyl-[acp] + NADPH + H+ (R04953, EC 1.1.1.100). Catalysed by 3-oxoacyl-[acyl-carrier protein] reductase: fabG_4, fabG_5, fabG_6, fabG_8, polS_2, fabG_11, fabG_12, fabG_14, ycdF, fabG_15, tsaC1_2.
Step 7: (3R)-3-Hydroxyhexanoyl-[acyl-carrier protein] <=> trans-Hex-2-enoyl-[acp]. (3R)-3-Hydroxyhexanoyl-[acyl-carrier protein] <=> trans-Hex-2-enoyl-[acp] + H2O (R04954, EC 4.2.1.59). Catalysed by 3-hydroxyacyl-[acyl-carrier-protein] dehydratase: fabZ_1, fabZ_2; UDP-3-O-[3-hydroxymyristoyl] N-acetylglucosamine deacetylase / 3-hydroxyacyl-[acyl-carrier-protein] dehydratase: lpxC.
Step 8: trans-Hex-2-enoyl-[acp] <=> Hexanoyl-[acp]. Hexanoyl-[acp] + NAD+ <=> trans-Hex-2-enoyl-[acp] + NADH + H+ (R04955, EC 1.3.1.9). Catalysed by enoyl-[acyl-carrier protein] reductase / trans-2-enoyl-CoA reductase (NAD+): fabV.
Step 9: Hexanoyl-[acp] + Malonyl-[acyl-carrier protein] <=> 3-Oxooctanoyl-[acp]. Hexanoyl-[acp] + Malonyl-[acyl-carrier protein] <=> 3-Oxooctanoyl-[acp] + CO2 + Acyl-carrier protein (R04957, EC 2.3.1.179, 2.3.1.41). Catalysed by 3-oxoacyl-[acyl-carrier-protein] synthase I: fabB; 3-oxoacyl-[acyl-carrier-protein] synthase II: fabF.
Step 10: 3-Oxooctanoyl-[acp] <=> (3R)-3-Hydroxyoctanoyl-[acyl-carrier protein]. (3R)-3-Hydroxyoctanoyl-[acyl-carrier protein] + NADP+ <=> 3-Oxooctanoyl-[acp] + NADPH + H+ (R04536, EC 1.1.1.100). Catalysed by 3-oxoacyl-[acyl-carrier protein] reductase: fabG_4, fabG_5, fabG_6, fabG_8, polS_2, fabG_11, fabG_12, fabG_14, ycdF, fabG_15, tsaC1_2.
Step 11: (3R)-3-Hydroxyoctanoyl-[acyl-carrier protein] <=> trans-Oct-2-enoyl-[acp]. (3R)-3-Hydroxyoctanoyl-[acyl-carrier protein] <=> trans-Oct-2-enoyl-[acp] + H2O (R04537, EC 4.2.1.59). Catalysed by 3-hydroxyacyl-[acyl-carrier-protein] dehydratase: fabZ_1, fabZ_2; UDP-3-O-[3-hydroxymyristoyl] N-acetylglucosamine deacetylase / 3-hydroxyacyl-[acyl-carrier-protein] dehydratase: lpxC.
Step 12: trans-Oct-2-enoyl-[acp] <=> Octanoyl-[acp]. Octanoyl-[acp] + NAD+ <=> trans-Oct-2-enoyl-[acp] + NADH + H+ (R04958, EC 1.3.1.9). Catalysed by enoyl-[acyl-carrier protein] reductase / trans-2-enoyl-CoA reductase (NAD+): fabV.
Step 13: Octanoyl-[acp] + Malonyl-[acyl-carrier protein] <=> 3-Oxodecanoyl-[acp]. Octanoyl-[acp] + Malonyl-[acyl-carrier protein] <=> 3-Oxodecanoyl-[acp] + CO2 + Acyl-carrier protein (R04960, EC 2.3.1.179, 2.3.1.41). Catalysed by 3-oxoacyl-[acyl-carrier-protein] synthase I: fabB; 3-oxoacyl-[acyl-carrier-protein] synthase II: fabF.
Step 14: 3-Oxodecanoyl-[acp] <=> (3R)-3-Hydroxydecanoyl-[acyl-carrier protein]. (3R)-3-Hydroxydecanoyl-[acyl-carrier protein] + NADP+ <=> 3-Oxodecanoyl-[acp] + NADPH (R04534, EC 1.1.1.100). Catalysed by 3-oxoacyl-[acyl-carrier protein] reductase: fabG_4, fabG_5, fabG_6, fabG_8, polS_2, fabG_11, fabG_12, fabG_14, ycdF, fabG_15, tsaC1_2.
Step 15: (3R)-3-Hydroxydecanoyl-[acyl-carrier protein] <=> trans-Dec-2-enoyl-[acp]. (3R)-3-Hydroxydecanoyl-[acyl-carrier protein] <=> trans-Dec-2-enoyl-[acp] + H2O (R04535, EC 4.2.1.59). Catalysed by 3-hydroxyacyl-[acyl-carrier-protein] dehydratase: fabZ_1, fabZ_2; UDP-3-O-[3-hydroxymyristoyl] N-acetylglucosamine deacetylase / 3-hydroxyacyl-[acyl-carrier-protein] dehydratase: lpxC.
Step 16: trans-Dec-2-enoyl-[acp] <=> Decanoyl-[acp]. Decanoyl-[acp] + NAD+ <=> trans-Dec-2-enoyl-[acp] + NADH + H+ (R04961, EC 1.3.1.9). Catalysed by enoyl-[acyl-carrier protein] reductase / trans-2-enoyl-CoA reductase (NAD+): fabV.
Step 17: Decanoyl-[acp] + Malonyl-[acyl-carrier protein] <=> 3-Oxododecanoyl-[acp]. Decanoyl-[acp] + Malonyl-[acyl-carrier protein] <=> 3-Oxododecanoyl-[acp] + CO2 + Acyl-carrier protein (R04963, EC 2.3.1.179, 2.3.1.41). Catalysed by 3-oxoacyl-[acyl-carrier-protein] synthase I: fabB; 3-oxoacyl-[acyl-carrier-protein] synthase II: fabF.
Step 18: 3-Oxododecanoyl-[acp] <=> (3R)-3-Hydroxydodecanoyl-[acyl-carrier protein]. (3R)-3-Hydroxydodecanoyl-[acyl-carrier protein] + NADP+ <=> 3-Oxododecanoyl-[acp] + NADPH + H+ (R04964, EC 1.1.1.100). Catalysed by 3-oxoacyl-[acyl-carrier protein] reductase: fabG_4, fabG_5, fabG_6, fabG_8, polS_2, fabG_11, fabG_12, fabG_14, ycdF, fabG_15, tsaC1_2.
Step 19: (3R)-3-Hydroxydodecanoyl-[acyl-carrier protein] <=> trans-Dodec-2-enoyl-[acp]. (3R)-3-Hydroxydodecanoyl-[acyl-carrier protein] <=> trans-Dodec-2-enoyl-[acp] + H2O (R04965, EC 4.2.1.59). Catalysed by 3-hydroxyacyl-[acyl-carrier-protein] dehydratase: fabZ_1, fabZ_2; UDP-3-O-[3-hydroxymyristoyl] N-acetylglucosamine deacetylase / 3-hydroxyacyl-[acyl-carrier-protein] dehydratase: lpxC.
Step 20: trans-Dodec-2-enoyl-[acp] <=> Dodecanoyl-[acyl-carrier protein]. Dodecanoyl-[acyl-carrier protein] + NAD+ <=> trans-Dodec-2-enoyl-[acp] + NADH + H+ (R04724, EC 1.3.1.9). Catalysed by enoyl-[acyl-carrier protein] reductase / trans-2-enoyl-CoA reductase (NAD+): fabV.
Step 21: Dodecanoyl-[acyl-carrier protein] + Malonyl-[acyl-carrier protein] <=> 3-Oxotetradecanoyl-[acp]. Dodecanoyl-[acyl-carrier protein] + Malonyl-[acyl-carrier protein] <=> 3-Oxotetradecanoyl-[acp] + CO2 + Acyl-carrier protein (R04726, EC 2.3.1.179, 2.3.1.41). Catalysed by 3-oxoacyl-[acyl-carrier-protein] synthase I: fabB; 3-oxoacyl-[acyl-carrier-protein] synthase II: fabF.
Step 22: 3-Oxotetradecanoyl-[acp] <=> (3R)-3-Hydroxytetradecanoyl-[acyl-carrier protein]. (3R)-3-Hydroxytetradecanoyl-[acyl-carrier protein] + NADP+ <=> 3-Oxotetradecanoyl-[acp] + NADPH + H+ (R04566, EC 1.1.1.100). Catalysed by 3-oxoacyl-[acyl-carrier protein] reductase: fabG_4, fabG_5, fabG_6, fabG_8, polS_2, fabG_11, fabG_12, fabG_14, ycdF, fabG_15, tsaC1_2.
Step 23: (3R)-3-Hydroxytetradecanoyl-[acyl-carrier protein] <=> trans-Tetradec-2-enoyl-[acp]. (3R)-3-Hydroxytetradecanoyl-[acyl-carrier protein] <=> trans-Tetradec-2-enoyl-[acp] + H2O (R04568, EC 4.2.1.59). Catalysed by 3-hydroxyacyl-[acyl-carrier-protein] dehydratase: fabZ_1, fabZ_2; UDP-3-O-[3-hydroxymyristoyl] N-acetylglucosamine deacetylase / 3-hydroxyacyl-[acyl-carrier-protein] dehydratase: lpxC.
Step 24: trans-Tetradec-2-enoyl-[acp] <=> Tetradecanoyl-[acp]. Tetradecanoyl-[acp] + NAD+ <=> trans-Tetradec-2-enoyl-[acp] + NADH + H+ (R04966, EC 1.3.1.9). Catalysed by enoyl-[acyl-carrier protein] reductase / trans-2-enoyl-CoA reductase (NAD+): fabV.
Step 25: Tetradecanoyl-[acp] + Malonyl-[acyl-carrier protein] <=> 3-Oxohexadecanoyl-[acp]. Tetradecanoyl-[acp] + Malonyl-[acyl-carrier protein] <=> 3-Oxohexadecanoyl-[acp] + CO2 + Acyl-carrier protein (R04968, EC 2.3.1.179, 2.3.1.41). Catalysed by 3-oxoacyl-[acyl-carrier-protein] synthase I: fabB; 3-oxoacyl-[acyl-carrier-protein] synthase II: fabF.
Step 26: 3-Oxohexadecanoyl-[acp] <=> (3R)-3-Hydroxypalmitoyl-[acyl-carrier protein]. (3R)-3-Hydroxypalmitoyl-[acyl-carrier protein] + NADP+ <=> 3-Oxohexadecanoyl-[acp] + NADPH + H+ (R04543, EC 1.1.1.100). Catalysed by 3-oxoacyl-[acyl-carrier protein] reductase: fabG_4, fabG_5, fabG_6, fabG_8, polS_2, fabG_11, fabG_12, fabG_14, ycdF, fabG_15, tsaC1_2.
Step 27: (3R)-3-Hydroxypalmitoyl-[acyl-carrier protein] <=> trans-Hexadec-2-enoyl-[acp]. (3R)-3-Hydroxypalmitoyl-[acyl-carrier protein] <=> trans-Hexadec-2-enoyl-[acp] + H2O (R04544, EC 4.2.1.59). Catalysed by 3-hydroxyacyl-[acyl-carrier-protein] dehydratase: fabZ_1, fabZ_2; UDP-3-O-[3-hydroxymyristoyl] N-acetylglucosamine deacetylase / 3-hydroxyacyl-[acyl-carrier-protein] dehydratase: lpxC.
Step 28: trans-Hexadec-2-enoyl-[acp] <=> Hexadecanoyl-[acp]. Hexadecanoyl-[acp] + NAD+ <=> trans-Hexadec-2-enoyl-[acp] + NADH + H+ (R04969, EC 1.3.1.9). Catalysed by enoyl-[acyl-carrier protein] reductase / trans-2-enoyl-CoA reductase (NAD+): fabV.

Reaction sequence 2 (genes listed for only part of it)
Step 1: Acetyl-CoA + Oxaloacetate <=> Citrate. Citrate + CoA <=> Acetyl-CoA + H2O + Oxaloacetate (R00351, EC 2.3.3.1, 2.3.3.5). Catalysed by citrate synthase: gltA2 (DF168_00578); 2-methylcitrate synthase: prpC (DF168_01805).
Step 2: Citrate <=> Isocitrate. Citrate <=> cis-Aconitate + H2O (R01325, EC 4.2.1.3). Catalysed by aconitate hydratase: acn (DF168_00911). Then: Isocitrate <=> cis-Aconitate + H2O (R01900, EC 4.2.1.3). Catalysed by aconitate hydratase: acn. Alternatively: Citrate <=> Isocitrate (R01324, EC 4.2.1.3). Catalysed by aconitate hydratase: acn.
Step 3: Isocitrate <=> 2-Oxoglutarate. Isocitrate + NADP+ <=> Oxalosuccinate + NADPH + H+ (R01899, EC 1.1.1.42). Catalysed by isocitrate dehydrogenase: icd (DF168_00879). Then: Oxalosuccinate <=> 2-Oxoglutarate + CO2 (R00268, EC 1.1.1.42). Catalysed by isocitrate dehydrogenase: icd. Alternatively: Isocitrate + NADP+ <=> 2-Oxoglutarate + CO2 + NADPH + H+ (R00267, EC 1.1.1.42). Catalysed by isocitrate dehydrogenase: icd.
Step 4: 2-Oxoglutarate + Enzyme N6-(lipoyl)lysine => [Dihydrolipoyllysine-residue succinyltransferase] S-succinyldihydrolipoyllysine. Reaction R00621 then R03316 or R01700. No gene is listed for this step.
Step 5: [Dihydrolipoyllysine-residue succinyltransferase] S-succinyldihydrolipoyllysine => Succinyl-CoA + Enzyme N6-(dihydrolipoyl)lysine. Reaction R02570. No gene is listed for this step.
Step 6: Enzyme N6-(dihydrolipoyl)lysine <=> Enzyme N6-(lipoyl)lysine. Enzyme N6-(dihydrolipoyl)lysine + NAD+ <=> Enzyme N6-(lipoyl)lysine + NADH + H+ (R07618, EC 1.8.1.4). Catalysed by dihydrolipoyl dehydrogenase: DF168_01892.
* Alternative to steps 4-5: 2-Oxoglutarate <=> Succinyl-CoA. 2 Reduced ferredoxin + Succinyl-CoA + CO2 + 2 H+ <=> 2 Oxidized ferredoxin + 2-Oxoglutarate + CoA (R01197, EC 1.2.7.11, 1.2.7.3). Catalysed by 2-oxoglutarate/2-oxoacid ferredoxin oxidoreductase subunit alpha: korA_1 (DF168_00638), korA_2 (DF168_02088); 2-oxoglutarate/2-oxoacid ferredoxin oxidoreductase subunit beta: korB_1 (DF168_00637), korB_2 (DF168_02089).
Step 7: Succinyl-CoA <=> Succinate. ATP + Succinate + CoA <=> ADP + Orthophosphate + Succinyl-CoA (R00405, EC 6.2.1.5). Catalysed by succinyl-CoA synthetase alpha subunit: sucD (DF168_02255); succinyl-CoA synthetase beta subunit: sucC (DF168_02256).
Step 8: Succinate <=> Fumarate. Quinone + Succinate <=> Hydroquinone + Fumarate (R02164, EC 1.3.5.1). Catalysed by succinate dehydrogenase flavoprotein subunit: frdA (DF168_00733); succinate dehydrogenase iron-sulfur subunit: frdB (DF168_00734); succinate dehydrogenase subunit C: frdC (DF168_00735); succinate dehydrogenase subunit D: frdD (DF168_00736).
Step 9: Fumarate <=> (S)-Malate. (S)-Malate <=> Fumarate + H2O (R01082, EC 4.2.1.2). Catalysed by fumarate hydratase, class II: fumC (DF168_01155).
Step 10: (S)-Malate <=> Oxaloacetate. (S)-Malate + NAD+ <=> Oxaloacetate + NADH + H+ (R00342, EC 1.1.1.37). Catalysed by malate dehydrogenase: mdh_2 (DF168_01226).

Reaction sequence 3
Step 1: Pyruvate <=> (S)-2-Acetolactate. (S)-2-Acetolactate + CO2 <=> 2 Pyruvate (R00226, EC 2.2.1.6). Catalysed by acetolactate synthase I/II/III large subunit: ilvB_1 (DF168_00360), aruI (DF168_00364), ilvB_2 (DF168_00394), ilvI_2 (DF168_00399), ilvI_4 (DF168_01196), ilvB1 (DF168_01865); acetolactate synthase I/III small subunit: ilvH (DF168_00632).
Step 2: (S)-2-Acetolactate <=> 3-Hydroxy-3-methyl-2-oxobutanoic acid (R05071, EC 1.1.1.86). Catalysed by ketol-acid reductoisomerase: ilvC (DF168_00633).
Step 3: 3-Hydroxy-3-methyl-2-oxobutanoic acid => (R)-2,3-Dihydroxy-3-methylbutanoate. (R)-2,3-Dihydroxy-3-methylbutanoate + NADP+ <=> 3-Hydroxy-3-methyl-2-oxobutanoic acid + NADPH + H+ (R04440, EC 1.1.1.86). Catalysed by ketol-acid reductoisomerase: ilvC.
* Alternative to steps 2-3: (S)-2-Acetolactate => (R)-2,3-Dihydroxy-3-methylbutanoate. (R)-2,3-Dihydroxy-3-methylbutanoate + NADP+ <=> (S)-2-Acetolactate + NADPH + H+ (R04439, EC 1.1.1.86). Catalysed by ketol-acid reductoisomerase: ilvC.
Step 4: (R)-2,3-Dihydroxy-3-methylbutanoate <=> 3-Methyl-2-oxobutanoic acid. (R)-2,3-Dihydroxy-3-methylbutanoate <=> 3-Methyl-2-oxobutanoic acid + H2O (R04441, EC 4.2.1.9). Catalysed by dihydroxy-acid dehydratase: ilvD (DF168_01713).
Step 5: 3-Methyl-2-oxobutanoic acid <=> L-Valine. L-Valine + 2-Oxoglutarate <=> 3-Methyl-2-oxobutanoic acid + L-Glutamate (R01214, EC 2.6.1.42). Catalysed by branched-chain amino acid aminotransferase: ilvE_1 (DF168_00296), ilvE_2 (DF168_01272), ilvE_3 (DF168_01563).
Step 6: New starting compound: 2-Oxobutanoate <=> (S)-2-Aceto-2-hydroxybutanoate. Pyruvate + 2-Oxobutanoate <=> (S)-2-Aceto-2-hydroxybutanoate + CO2 (R08648, EC 2.2.1.6). Catalysed by acetolactate synthase I/II/III large subunit: ilvB_1, aruI, ilvB_2, ilvI_2, ilvI_4, ilvB1; acetolactate synthase I/III small subunit: ilvH.
Step 7: (S)-2-Aceto-2-hydroxybutanoate <=> (R)-3-Hydroxy-3-methyl-2-oxopentanoate (R05069, EC 1.1.1.86). Catalysed by ketol-acid reductoisomerase: ilvC.
Step 8: (R)-3-Hydroxy-3-methyl-2-oxopentanoate => (R)-2,3-Dihydroxy-3-methylpentanoate. (R)-2,3-Dihydroxy-3-methylpentanoate + NADP+ <=> (R)-3-Hydroxy-3-methyl-2-oxopentanoate + NADPH + H+ (R05068, EC 1.1.1.86). Catalysed by ketol-acid reductoisomerase: ilvC.
Step 9: (R)-2,3-Dihydroxy-3-methylpentanoate <=> (S)-3-Methyl-2-oxopentanoic acid. (R)-2,3-Dihydroxy-3-methylpentanoate <=> (S)-3-Methyl-2-oxopentanoic acid + H2O (R05070, EC 4.2.1.9). Catalysed by dihydroxy-acid dehydratase: ilvD.
Step 10: (S)-3-Methyl-2-oxopentanoic acid <=> L-Isoleucine. L-Isoleucine + 2-Oxoglutarate <=> (S)-3-Methyl-2-oxopentanoic acid + L-Glutamate (R02199, EC 2.6.1.42). Catalysed by branched-chain amino acid aminotransferase: ilvE_1, ilvE_2, ilvE_3.

Reaction sequence 4
Step 1: beta-D-Glucose 6-phosphate <=> D-Glucono-1,5-lactone 6-phosphate. beta-D-Glucose 6-phosphate + NAD+ <=> D-Glucono-1,5-lactone 6-phosphate + NADH + H+ (R10907, EC 1.1.1.388). Catalysed by NAD+ dependent glucose-6-phosphate dehydrogenase: udh_1 (DF168_00247).
Step 2: D-Glucono-1,5-lactone 6-phosphate <=> 6-Phospho-D-gluconate. D-Glucono-1,5-lactone 6-phosphate + H2O <=> 6-Phospho-D-gluconate (R02035, EC 3.1.1.31). Catalysed by 6-phosphogluconolactonase: pgl_1 (DF168_00299), pgl_2 (DF168_00732), pgl_3 (DF168_00941), pgl_4 (DF168_00966), pgl_5 (DF168_01207), pgl_6 (DF168_01748).
Step 3: 6-Phospho-D-gluconate <=> D-Ribulose 5-phosphate. 6-Phospho-D-gluconate + NADP+ <=> D-Ribulose 5-phosphate + CO2 + NADPH + H+ (R01528, EC 1.1.1.44). Catalysed by 6-phosphogluconate dehydrogenase: gndA (DF168_01990). Alternatively: 6-Phospho-D-gluconate + NAD+ <=> D-Ribulose 5-phosphate + CO2 + NADH + H+ (R10221, EC 1.1.1.343). Catalysed by 6-phosphogluconate dehydrogenase: gndA.
Step 4: D-Ribulose 5-phosphate <=> D-Xylulose 5-phosphate (R01529, EC 5.1.3.1). Catalysed by ribulose-phosphate 3-epimerase: rpe (DF168_01863).
Step 5: From the product of step 3: D-Ribulose 5-phosphate <=> D-Ribose 5-phosphate. D-Ribose 5-phosphate <=> D-Ribulose 5-phosphate (R01056, EC 5.3.1.6). Catalysed by ribose 5-phosphate isomerase B: rpiB (DF168_01479).
Step 6: D-Ribose 5-phosphate + D-Xylulose 5-phosphate <=> Sedoheptulose 7-phosphate + D-Glyceraldehyde 3-phosphate. Sedoheptulose 7-phosphate + D-Glyceraldehyde 3-phosphate <=> D-Ribose 5-phosphate + D-Xylulose 5-phosphate (R01641, EC 2.2.1.1). Catalysed by transketolase: DF168_01807.
Step 7: Sedoheptulose 7-phosphate + D-Glyceraldehyde 3-phosphate <=> D-Erythrose 4-phosphate + D-Fructose 6-phosphate (R08575, EC 2.2.1.2). Catalysed by transaldolase: tal (DF168_01300).
Step 8: D-Erythrose 4-phosphate + D-Xylulose 5-phosphate <=> D-Fructose 6-phosphate + D-Glyceraldehyde 3-phosphate. D-Fructose 6-phosphate + D-Glyceraldehyde 3-phosphate <=> D-Erythrose 4-phosphate + D-Xylulose 5-phosphate (R01067, EC 2.2.1.1). Catalysed by transketolase: DF168_01807.
Step 9: D-Fructose 6-phosphate <=> alpha-D-Glucose 6-phosphate. alpha-D-Glucose 6-phosphate <=> D-Fructose 6-phosphate (R13199, EC 5.3.1.9). Catalysed by glucose-6-phosphate isomerase: pgi (DF168_01714); glucose-6-phosphate isomerase, archaeal: pgiA (DF168_02228).
Step 10: alpha-D-Glucose 6-phosphate <=> beta-D-Glucose 6-phosphate (R02739, EC 5.3.1.9). Catalysed by glucose-6-phosphate isomerase: pgi; glucose-6-phosphate isomerase, archaeal: pgiA.

Reaction sequence 5
Step 1: L-Glutamate <=> L-Glutamyl-tRNA(Glu). tRNA(Glu) + L-Glutamate + ATP <=> L-Glutamyl-tRNA(Glu) + Diphosphate + AMP (R05578, EC 6.1.1.17). Catalysed by glutamyl-tRNA synthetase: gltX1 (DF168_00155), gltX2 (DF168_00351).
Step 2: L-Glutamyl-tRNA(Glu) <=> (S)-4-Amino-5-oxopentanoate. L-Glutamyl-tRNA(Glu) + NADPH + H+ <=> (S)-4-Amino-5-oxopentanoate + tRNA(Glu) + NADP+ (R04109, EC 1.2.1.70). Catalysed by glutamyl-tRNA reductase: hemA (DF168_01593).
Step 3: (S)-4-Amino-5-oxopentanoate <=> 5-Aminolevulinate. 5-Aminolevulinate <=> (S)-4-Amino-5-oxopentanoate (R02272, EC 5.4.3.8). Catalysed by glutamate-1-semialdehyde 2,1-aminomutase: DF168_00126, hemL_1 (DF168_00202), hemL_2 (DF168_01217), hemL1_1 (DF168_01560), kat_1 (DF168_01674), hemL1_2 (DF168_01762), hemL_3 (DF168_01781), kat_2 (DF168_02127).
Step 4: 5-Aminolevulinate <=> Porphobilinogen. 2 5-Aminolevulinate <=> Porphobilinogen + 2 H2O (R00036, EC 4.2.1.24). Catalysed by porphobilinogen synthase: hemB (DF168_00594).
Step 5: Porphobilinogen <=> Hydroxymethylbilane. 4 Porphobilinogen + H2O <=> Hydroxymethylbilane + 4 Ammonia (R00084, EC 2.5.1.61). Catalysed by hydroxymethylbilane synthase: hemC (DF168_00634).
Step 6: Hydroxymethylbilane <=> Uroporphyrinogen III. Hydroxymethylbilane <=> Uroporphyrinogen III + H2O (R03165, EC 4.2.1.75). Catalysed by uroporphyrinogen III methyltransferase / synthase: hemD (DF168_00635).
Step 7: Uroporphyrinogen III <=> Coproporphyrinogen III. Uroporphyrinogen III <=> Coproporphyrinogen III + 4 CO2 (R03197, EC 4.1.1.37). Catalysed by uroporphyrinogen decarboxylase: hemE_2 (DF168_01589).
Step 8: Coproporphyrinogen III <=> Protoporphyrinogen IX. Coproporphyrinogen III + Oxygen <=> Protoporphyrinogen IX + 2 CO2 + 2 H2O (R03220, EC 1.3.3.3). Catalysed by coproporphyrinogen III oxidase: hemF (DF168_01588).
Step 9: Protoporphyrinogen IX <=> Protoporphyrin. Protoporphyrinogen IX + 3 Oxygen <=> Protoporphyrin + 3 Hydrogen peroxide (R03222, EC 1.3.3.4). Catalysed by protoporphyrinogen/coproporphyrinogen III oxidase: hemY (DF168_01590).
Step 10: Protoporphyrin <=> Heme. Protoporphyrin + Fe2+ <=> Heme + 2 H+ (R00310, EC 4.98.1.1). Catalysed by protoporphyrin/coproporphyrin ferrochelatase: hemH (DF168_01591).

Reaction sequence 6
Step 1: L-Aspartate <=> 4-Phospho-L-aspartate. ATP + L-Aspartate <=> ADP + 4-Phospho-L-aspartate (R00480, EC 2.7.2.4). Catalysed by aspartate kinase: lysC (DF168_00821).
Step 2: 4-Phospho-L-aspartate <=> L-Aspartate 4-semialdehyde. L-Aspartate 4-semialdehyde + Orthophosphate + NADP+ <=> 4-Phospho-L-aspartate + NADPH + H+ (R02291, EC 1.2.1.11). Catalysed by aspartate-semialdehyde dehydrogenase: asd (DF168_00630).
Step 3: L-Aspartate 4-semialdehyde <=> (2S,4S)-4-Hydroxy-2,3,4,5-tetrahydrodipicolinate. L-Aspartate 4-semialdehyde + Pyruvate <=> (2S,4S)-4-Hydroxy-2,3,4,5-tetrahydrodipicolinate + H2O (R10147, EC 4.3.3.7). Catalysed by 4-hydroxy-tetrahydrodipicolinate synthase: dapA_3 (DF168_00859), yjhH (DF168_01765).
Step 4: (2S,4S)-4-Hydroxy-2,3,4,5-tetrahydrodipicolinate <=> 2,3,4,5-Tetrahydrodipicolinate. 2,3,4,5-Tetrahydrodipicolinate + NAD+ + H2O <=> (2S,4S)-4-Hydroxy-2,3,4,5-tetrahydrodipicolinate + NADH + H+ (R04198, EC 1.17.1.8). Catalysed by 4-hydroxy-tetrahydrodipicolinate reductase: dapB (DF168_00860). Alternatively: 2,3,4,5-Tetrahydrodipicolinate + NADP+ + H2O <=> (2S,4S)-4-Hydroxy-2,3,4,5-tetrahydrodipicolinate + NADPH + H+ (R04199, EC 1.17.1.8). Catalysed by 4-hydroxy-tetrahydrodipicolinate reductase: dapB.
Step 5: 2,3,4,5-Tetrahydrodipicolinate <=> LL-2,6-Diaminoheptanedioate. LL-2,6-Diaminoheptanedioate + 2-Oxoglutarate <=> 2,3,4,5-Tetrahydrodipicolinate + L-Glutamate + H2O (R07613, EC 2.6.1.83). Catalysed by LL-diaminopimelate aminotransferase: dapL (DF168_02101).
Step 6: LL-2,6-Diaminoheptanedioate <=> meso-2,6-Diaminoheptanedioate (R02735, EC 5.1.1.7). Catalysed by diaminopimelate epimerase: dapF (DF168_02266).
Step 7: meso-2,6-Diaminoheptanedioate <=> L-Lysine. meso-2,6-Diaminoheptanedioate <=> L-Lysine + CO2 (R00451, EC 4.1.1.20). Catalysed by diaminopimelate decarboxylase: lysA (DF168_01650).

Reaction sequence 7
Step 1: ADP <=> dADP. dADP + Thioredoxin disulfide + H2O <=> Thioredoxin + ADP (R02017, EC 1.17.4.1). Catalysed by ribonucleoside-diphosphate reductase alpha chain: nrdA (DF168_00138); ribonucleoside-diphosphate reductase beta chain: nrdB (DF168_00137).
Step 2: dADP <=> dATP. ATP + dADP <=> ADP + dATP (R01137, EC 2.7.4.6). Catalysed by nucleoside-diphosphate kinase: ndk (DF168_01268).
Step 3: New starting compound: GDP <=> dGDP. dGDP + Thioredoxin disulfide + H2O <=> GDP + Thioredoxin (R02019, EC 1.17.4.1). Catalysed by ribonucleoside-diphosphate reductase alpha chain: nrdA; ribonucleoside-diphosphate reductase beta chain: nrdB.
Step 4: dGDP <=> dGTP. ATP + dGDP <=> ADP + dGTP (R01857, EC 2.7.4.6). Catalysed by nucleoside-diphosphate kinase: ndk.
Step 5: New starting compound: CDP <=> dCDP. dCDP + Thioredoxin disulfide + H2O <=> Thioredoxin + CDP (R02024, EC 1.17.4.1). Catalysed by ribonucleoside-diphosphate reductase alpha chain: nrdA; ribonucleoside-diphosphate reductase beta chain: nrdB.
Step 6: dCDP <=> dCTP. ATP + dCDP <=> ADP + dCTP (R02326, EC 2.7.4.6). Catalysed by nucleoside-diphosphate kinase: ndk.
Step 7: New starting compound: UDP <=> dUDP. dUDP + Thioredoxin disulfide + H2O <=> Thioredoxin + UDP (R02018, EC 1.17.4.1). Catalysed by ribonucleoside-diphosphate reductase alpha chain: nrdA; ribonucleoside-diphosphate reductase beta chain: nrdB.
Step 8: dUDP <=> dUTP. ATP + dUDP <=> ADP + dUTP (R02331, EC 2.7.4.6). Catalysed by nucleoside-diphosphate kinase: ndk.

Reaction sequence 8
Step 1: D-Fructose 6-phosphate <=> D-Glucosamine 6-phosphate. L-Glutamine + D-Fructose 6-phosphate <=> L-Glutamate + D-Glucosamine 6-phosphate (R00768, EC 2.6.1.16). Catalysed by glutamine---fructose-6-phosphate transaminase (isomerizing): glmS (DF168_02081).
Step 2: D-Glucosamine 6-phosphate <=> alpha-D-Glucosamine 1-phosphate. alpha-D-Glucosamine 1-phosphate <=> D-Glucosamine 6-phosphate (R02060, EC 5.4.2.10). Catalysed by phosphoglucosamine mutase: glmM (DF168_01856).
Step 3: alpha-D-Glucosamine 1-phosphate <=> N-Acetyl-alpha-D-glucosamine 1-phosphate. Acetyl-CoA + alpha-D-Glucosamine 1-phosphate <=> CoA + N-Acetyl-alpha-D-glucosamine 1-phosphate (R05332, EC 2.3.1.157). Catalysed by bifunctional UDP-N-acetylglucosamine pyrophosphorylase / glucosamine-1-phosphate N-acetyltransferase: glmU (DF168_00583).
Step 4: N-Acetyl-alpha-D-glucosamine 1-phosphate <=> UDP-N-acetyl-alpha-D-glucosamine. UTP + N-Acetyl-alpha-D-glucosamine 1-phosphate <=> Diphosphate + UDP-N-acetyl-alpha-D-glucosamine (R00416, EC 2.7.7.23). Catalysed by bifunctional UDP-N-acetylglucosamine pyrophosphorylase / glucosamine-1-phosphate N-acetyltransferase: glmU.
Step 5: UDP-N-acetyl-alpha-D-glucosamine <=> UDP-N-acetyl-3-(1-carboxyvinyl)-D-glucosamine. Phosphoenolpyruvate + UDP-N-acetyl-alpha-D-glucosamine <=> UDP-N-acetyl-3-(1-carboxyvinyl)-D-glucosamine + Orthophosphate (R00660, EC 2.5.1.7). Catalysed by UDP-N-acetylglucosamine 1-carboxyvinyltransferase: murAA (DF168_01083).
Step 6: UDP-N-acetyl-3-(1-carboxyvinyl)-D-glucosamine <=> UDP-N-acetylmuramate. UDP-N-acetylmuramate + NAD+ <=> UDP-N-acetyl-3-(1-carboxyvinyl)-D-glucosamine + NADH + H+ (R03191, EC 1.3.1.98). Catalysed by UDP-N-acetylmuramate dehydrogenase: murB (DF168_01396). Alternatively: UDP-N-acetylmuramate + NADP+ <=> UDP-N-acetyl-3-(1-carboxyvinyl)-D-glucosamine + NADPH + H+ (R03192, EC 1.3.1.98). Catalysed by UDP-N-acetylmuramate dehydrogenase: murB.

Reaction sequence 9 (genes listed for only part of it)
Step 1: Oxaloacetate + Propanoyl-CoA <=> 2-Methylcitrate. 2-Methylcitrate + CoA <=> Propanoyl-CoA + Oxaloacetate + H2O (R00931, EC 2.3.3.5). Catalysed by 2-methylcitrate synthase: prpC.
Step 2: 2-Methylcitrate <=> 2-Methyl-trans-aconitate. Reaction R11263. No gene is listed for this step.
Step 3: 2-Methyl-trans-aconitate <=> (Z)-But-2-ene-1,2,3-tricarboxylate. Reaction R11264. No gene is listed for this step.
* Alternative to steps 2-3: 2-Methylcitrate <=> (Z)-But-2-ene-1,2,3-tricarboxylate. 2-Methylcitrate <=> (Z)-But-2-ene-1,2,3-tricarboxylate + H2O (R04424, EC 4.2.1.79). Catalysed by 2-methylcitrate dehydratase: prpD (DF168_01806).
Step 4: (Z)-But-2-ene-1,2,3-tricarboxylate <=> (2S,3R)-3-Hydroxybutane-1,2,3-tricarboxylate. (2S,3R)-3-Hydroxybutane-1,2,3-tricarboxylate <=> (Z)-But-2-ene-1,2,3-tricarboxylate + H2O (R04425, EC 4.2.1.99). Catalysed by aconitate hydratase A / 2-methylisocitrate dehydratase: acn.
Step 5: (2S,3R)-3-Hydroxybutane-1,2,3-tricarboxylate <=> Succinate. (2S,3R)-3-Hydroxybutane-1,2,3-tricarboxylate <=> Pyruvate + Succinate (R00409, EC 4.1.3.30). Catalysed by methylisocitrate lyase: prpB (DF168_01804).
Step 6: Succinate <=> Fumarate. Reaction R02164 (frdA, frdB, frdC, frdD), as in step 8 of reaction sequence 2.
Step 7: Fumarate <=> (S)-Malate. Reaction R01082 (fumC), as in step 9 of reaction sequence 2.
Step 8: (S)-Malate <=> Oxaloacetate. Reaction R00342 (mdh_2), as in step 10 of reaction sequence 2.

Reaction sequence 10
Step 1: Chorismate <=> Anthranilate. Chorismate + Ammonia <=> Anthranilate + Pyruvate + H2O (R00985, EC 4.1.3.27). Catalysed by anthranilate synthase component I: trpE (DF168_02080); anthranilate synthase component II: pabA (DF168_00521). Alternatively: Chorismate + L-Glutamine <=> Anthranilate + Pyruvate + L-Glutamate (R00986, EC 4.1.3.27). Catalysed by anthranilate synthase component I: trpE; anthranilate synthase component II: pabA.
Step 2: Anthranilate <=> N-(5-Phospho-D-ribosyl)anthranilate. N-(5-Phospho-D-ribosyl)anthranilate + Diphosphate <=> Anthranilate + 5-Phospho-alpha-D-ribose 1-diphosphate (R01073, EC 2.4.2.18). Catalysed by anthranilate phosphoribosyltransferase: trpD (DF168_01857).
Step 3: N-(5-Phospho-D-ribosyl)anthranilate <=> 1-(2-Carboxyphenylamino)-1-deoxy-D-ribulose 5-phosphate (R03509, EC 5.3.1.24). Catalysed by phosphoribosylanthranilate isomerase: trpF (DF168_00636).
Step 4: 1-(2-Carboxyphenylamino)-1-deoxy-D-ribulose 5-phosphate <=> Indoleglycerol phosphate. 1-(2-Carboxyphenylamino)-1-deoxy-D-ribulose 5-phosphate <=> Indoleglycerol phosphate + CO2 + H2O (R03508, EC 4.1.1.48). Catalysed by indole-3-glycerol phosphate synthase: trpC (DF168_00773).
Step 5: Indoleglycerol phosphate <=> L-Tryptophan. L-Serine + Indoleglycerol phosphate <=> L-Tryptophan + D-Glyceraldehyde 3-phosphate + H2O (R02722, EC 4.2.1.20). Catalysed by tryptophan synthase alpha chain: trpA (DF168_01416); tryptophan synthase beta chain: trpB (DF168_00910).

Reaction sequence 11
Step 1: L-Glutamate <=> N-Acetyl-L-glutamate. Acetyl-CoA + L-Glutamate <=> CoA + N-Acetyl-L-glutamate (R00259, EC 2.3.1.1). Catalysed by glutamate N-acetyltransferase / amino-acid N-acetyltransferase: argJ (DF168_00933).
Step 2: N-Acetyl-L-glutamate <=> N-Acetyl-L-glutamate 5-phosphate. ATP + N-Acetyl-L-glutamate <=> ADP + N-Acetyl-L-glutamate 5-phosphate (R02649, EC 2.7.2.8). Catalysed by acetylglutamate kinase: argB (DF168_00934).
Step 3: N-Acetyl-L-glutamate 5-phosphate <=> N-Acetyl-L-glutamate 5-semialdehyde. N-Acetyl-L-glutamate 5-semialdehyde + Orthophosphate + NADP+ <=> N-Acetyl-L-glutamate 5-phosphate + NADPH + H+ (R03443, EC 1.2.1.38). Catalysed by N-acetyl-gamma-glutamyl-phosphate reductase: argC (DF168_00932).
Step 4: N-Acetyl-L-glutamate 5-semialdehyde <=> N-Acetylornithine. N-Acetylornithine + 2-Oxoglutarate <=> N-Acetyl-L-glutamate 5-semialdehyde + L-Glutamate (R02283, EC 2.6.1.11). Catalysed by acetylornithine/N-succinyldiaminopimelate aminotransferase: argD (DF168_00935).

The pathway described above: Metabolic pathways - Candidatus Moanibacter tarae
KEGG pathway mtar01100
Class: Pathway map
